One subsystem of AGORA2 Bacillus thuringiensis serovar kurstaki str T03a001, a genome-scale metabolic model of Bacillus thuringiensis serovar kurstaki str T03a001, version 2.01: 17 reactions and 20 genes.

1. ATP phosphoribosyltransferase, EC 2.4.2.17
   ATP + 5-Phospho-alpha-D-ribose 1-diphosphate => Diphosphate + 1-(5-Phosphoribosyl)-ATP  (cytosol)
   Genes: 527023.3.3557_2.peg or 527023.3.3558_1.peg

2. phosphoribosyl-ATP pyrophosphatase, EC 3.6.1.31
   H2O + 1-(5-Phosphoribosyl)-ATP => H+ + Diphosphate + 1-(5-Phosphoribosyl)-AMP  (cytosol)
   Genes: 527023.3.3565_4.peg

3. phosphoribosyl-AMP cyclohydrolase, EC 3.5.4.19
   H2O + 1-(5-Phosphoribosyl)-AMP => 1-(5-Phosphoribosyl)-5-[(5-phosphoribosylamino)methylideneamino]imidazole-4-carboxamide  (cytosol)
   Genes: 527023.3.3564_5.peg

4. 1-(5-phosphoribosyl)-5-[(5-phosphoribosylamino)methylideneamino)imidazole-4-carboxamide isomerase, EC 5.3.1.16
   1-(5-Phosphoribosyl)-5-[(5-phosphoribosylamino)methylideneamino]imidazole-4-carboxamide <=> 5-[(5-phospho-1-deoxyribulos-1-ylamino)methylideneamino]-1-(5-phosphoribosyl)imidazole-4-carboxamide  (cytosol)
   Genes: 527023.3.3562_6.peg

5. Imidazole-glycerol-3-phosphate synthase, EC 2.4.2.-
   L-glutamine + 5-[(5-phospho-1-deoxyribulos-1-ylamino)methylideneamino]-1-(5-phosphoribosyl)imidazole-4-carboxamide => 5-Amino-1-(5-Phospho-D-ribosyl)imidazole-4-carboxamide + D-erythro-1-(Imidazol-4-yl)glycerol 3-phosphate + L-glutamate + H+  (cytosol)
   Genes: 527023.3.3561_7.peg

6. imidazoleglycerol-phosphate dehydratase, EC 4.2.1.19
   D-erythro-1-(Imidazol-4-yl)glycerol 3-phosphate => H2O + 3-(Imidazol-4-yl)-2-oxopropyl phosphate  (cytosol)
   Genes: 527023.3.3560_8.peg

7. Histidinol-phosphate aminotransferase (EC 2.6.1.9)
   2-Oxoglutarate + L-Histidinol phosphate <=> L-glutamate + 3-(Imidazol-4-yl)-2-oxopropyl phosphate  (cytosol)
   Genes: 527023.3.3725_9.peg or 527023.3.5033_9.peg

8. histidinol-phosphatase, EC 3.1.3.15
   H2O + L-Histidinol phosphate => L-Histidinol + phosphate  (cytosol)
   Genes: 527023.3.3566_11.peg or 527023.3.4302_14.peg

9. histidinol dehydrogenase, EC 1.1.1.23
   H2O + L-Histidinol + 2 NAD+ => 3 H+ + L-histidine + 2 NADH  (cytosol)
   Genes: 527023.3.3559_15.peg

10. Histidase, EC 4.3.1.3
   L-histidine => Ammonium + Urocanate  (cytosol)
   Genes: BTHUR0006_RS16945

11. Urocanase, EC 4.2.1.49
   H2O + Urocanate => 4-Imidazolone-5-propanoate  (cytosol)
   Genes: BTHUR0006_RS16950

12. Imidazolonepropionase, EC 3.5.2.7
   4-Imidazolone-5-propanoate + H2O => N-Formimidoyl-L-glutamate + H+  (cytosol)
   Genes: BTHUR0006_RS16955

13. formimidoylglutamase, EC 3.5.3.8
   N-Formimidoyl-L-glutamate + H2O + H+ => Formamide + L-glutamate  (cytosol)
   Genes: BTHUR0006_RS16960

14. L-histidinol:NAD+ oxidoreductase
   L-Histidinol + NAD+ <=> H+ + L-Histidinal + NADH  (cytosol)
   Genes: BTHUR0006_RS06885

15. L-histidinal:NAD+ oxidoreductase
   H2O + L-Histidinal + NAD+ => 2 H+ + L-histidine + NADH  (cytosol)
   Genes: BTHUR0006_RS06885

16. Imidazole Acetaldeyde Dehydrogenase, EC 1.2.1.3
   H2O + imidazole-4-acetaldehyde + NAD+ => 2 H+ + imidazol-4-ylacetate + NADH  (cytosol)
   Genes: BTHUR0006_RS16715 or BTHUR0006_RS06400

17. iad[c] amidohydrolase, EC 3.5.1.4
   H2O + Indole-3-acetamide => indole-3-acetate + Ammonium  (cytosol)
   Genes: BTHUR0006_RS18850

Subsystem: Histidine metabolism